De Novo Triacylglycerol Biosynthesis TG(20:2(11Z,14Z)/15:0/22:4(7Z,10Z,13Z,16Z)) (SMP0034540, PW035442)

Organism: Homo sapiens
Category: Metabolic

Steps:
1. NADH + Dihydroxyacetone phosphate + Hydrogen Ion => NAD + Glycerol 3-phosphate; catalysed by Glycerol-3-phosphate dehydrogenase [NAD(+)], cytoplasmic (GPD1)
2. Eicosadienoyl-CoA + Glycerol 3-phosphate => Coenzyme A + LPA(20:2(11Z,14Z)/0:0); catalysed by Glycerol-3-phosphate acyltransferase 1, mitochondrial (GPAM)
3. Pentadecanoyl-CoA + LPA(20:2(11Z,14Z)/0:0) => Coenzyme A + PA(20:2(11Z,14Z)/15:0); catalysed by 1-acyl-sn-glycerol-3-phosphate acyltransferase alpha (AGPAT1)
4. PA(20:2(11Z,14Z)/15:0) + Water => DG(20:2(11Z,14Z)/15:0/0:0) + Phosphate; catalysed by Phosphatidate phosphatase LPIN1 (LPIN1)
5. DG(20:2(11Z,14Z)/15:0/0:0) + Adrenoyl-CoA => Coenzyme A + TG(20:2(11Z,14Z)/15:0/22:4(7Z,10Z,13Z,16Z)); catalysed by Diacylglycerol O-acyltransferase 1 (DGAT1)

Linked pathways:
Glycolysis via Dihydroxyacetone phosphate

Proteins:
Glycerol-3-phosphate acyltransferase 1, mitochondrial (GPAM, Q9HCL2); Glycerol-3-phosphate dehydrogenase [NAD(+)], cytoplasmic (GPD1, P21695); 1-acyl-sn-glycerol-3-phosphate acyltransferase alpha (AGPAT1, Q99943); Diacylglycerol O-acyltransferase 1 (DGAT1, O75907); Phosphatidate phosphatase LPIN1 (LPIN1, Q14693)

Metabolites:
Adrenoyl-CoA; Coenzyme A; DG(20:2(11Z,14Z)/15:0/0:0); Dihydroxyacetone phosphate; Eicosadienoyl-CoA; Glycerol 3-phosphate; Hydrogen Ion; LPA(20:2(11Z,14Z)/0:0); NAD; NADH; PA(20:2(11Z,14Z)/15:0); Pentadecanoyl-CoA; Phosphate; TG(20:2(11Z,14Z)/15:0/22:4(7Z,10Z,13Z,16Z)); Water

Summary:
A triglyceride (TG, triacylglycerol, TAG, or triacylglyceride) is an ester derived from glycerol and three fatty acids. Triglycerides are the main constituents of body fat in humans and other animals, as well as vegetable fat. They are also present in the blood to enable the bidirectional transference of adipose fat and blood glucose from the liver, and are a major component of human skin oils. (Wikipedia) De novo biosynthesis of triglycerides is also known as the phosphatidic acid pathway, and it is mainly associated with the liver and adipose tissue. All membrane-localized enzymes are coloured dark green in the image. First, dihydroxyacetone phosphate (or glycerone phosphate) from glycolysis is used by the cytosolic enzyme glycerol-3-phosphate dehydrogenase [NAD(+)] to synthesize sn-glycerol 3-phosphate. Second, the mitochondrial outer membrane enzyme glycerol-3-phosphate acyltransferase esterifies an acyl-group to the sn-1 position of sn-glycerol 3-phosphate to form 1-acyl-sn-glycerol 3-phosphate (lysophosphatidic acid or LPA). The next three steps are localized to the endoplasmic reticulum membrane. The enzyme 1-acyl-sn-glycerol-3-phosphate acyltransferase converts LPA into phosphatidic acid (1,2-diacyl-sn-glycerol 3-phosphate) by esterifying an acyl-group to the sn-2 position of the glycerol backbone. Next, magnesium-dependent phosphatidate phosphatase catalyzes the conversion of phosphatidic acid into diacylglycerol. Last, the enzyme diacylglycerol O-acyltransferase synthesizes triacylglycerol from diacylglycerol and a fatty acyl-CoA.

References:
PMID 18238778, PMID 21873652, PMID 16214399, PMID 8944226, PMID 24549054, PMID 7772607, PMID 14702039, PMID 17974005